KBase model GCF_000091565.1: Citrate cycle (TCA cycle)
Organism: Erwinia amylovora CFBP1430
11 reactions and 10 genes.
The model file names no subsystems; reactions are grouped by the subsystem or pathway that their identifiers have in BiGG, VMH, KEGG or MetaCyc, so a group may be only a fragment of its pathway.

- NAD + L-Malate <-> NADH + Oxaloacetate + H+ in the cytosol. (S)-malate:NAD+ oxidoreductase (EC 1.1.1.299, 1.1.1.37), encoded by EAMY_RS18805.
- H2O + Acetyl-CoA + Oxaloacetate -> CoA + H+ + Citrate in the cytosol. acetyl-CoA:oxaloacetate C-acetyltransferase (thioester-hydrolysing) (EC 2.3.3.1, 2.3.3.16, 2.3.3.3), encoded by EAMY_RS22875.
- Citrate <-> H2O + cis-Aconitate in the cytosol. citrate hydro-lyase (cis-aconitate-forming) (EC 4.2.1.3, 4.2.1.4), encoded by EAMY_RS26185.
- Isocitrate <-> H2O + cis-Aconitate in the cytosol. isocitrate hydro-lyase (cis-aconitate-forming) (EC 4.2.1.3), encoded by EAMY_RS26185.
- ATP + CoA + Succinate <-> ADP + Phosphate + Succinyl-CoA in the cytosol. Succinate:CoA ligase (ADP-forming) (EC 6.2.1.5), encoded by EAMY_RS22915 and EAMY_RS22910.
- Succinyl-CoA + Dihydrolipoamide <-> CoA + S-Succinyldihydrolipoamide in the cytosol. succinyl-CoA:enzyme N6-(dihydrolipoyl)lysine S-succinyltransferase (EC 2.3.1.61), encoded by EAMY_RS22905.
- Lipoamide + 3-Carboxy-1-hydroxypropyl-ThPP <-> TPP + S-Succinyldihydrolipoamide in the cytosol. 3-Carboxy-1-hydroxypropyl-ThPP:lipoamde (EC 1.2.4.2), encoded by EAMY_RS22900.
- 2-Oxoglutarate + TPP + H+ -> CO2 + 3-Carboxy-1-hydroxypropyl-ThPP in the cytosol. 2-Oxoglutarate:Thiamin diphosphate 2-oxidoreductase(decarboxylating (EC 1.2.4.2), encoded by EAMY_RS22900.
- L-Malate <-> H2O + Fumarate in the cytosol. (S)-malate hydro-lyase (fumarate-forming) (EC 4.2.1.2), encoded by EAMY_RS24660 or EAMY_RS25470.
- NADP + Isocitrate <-> NADPH + H+ + Oxalosuccinate in the cytosol. Isocitrate:NADP+ oxidoreductase (decarboxylating) (EC 1.1.1.42), encoded by EAMY_RS24570.
- H+ + Oxalosuccinate -> CO2 + 2-Oxoglutarate in the cytosol. oxalosuccinate carboxy-lyase (2-oxoglutarate-forming) (EC 1.1.1.42, 4.1.1.-), encoded by EAMY_RS24570.